Propanoate metabolism in Lactobacillus helveticus (strain DPC 4571)
Subsystem of Path2Models BMID000000140544, a genome-scale metabolic model of Lactobacillus helveticus (strain DPC 4571). It holds 6 reactions and 12 genes.
The model assigns no subsystems; reactions are grouped by the KEGG pathway of their KEGG reaction, so a group may be only a fragment of its pathway. Arrows are two-way because the pipeline did not curate directions.

1. Acetyl-CoA:acetyl-CoA C-acetyltransferase, EC 2.3.1.16, 2.3.1.9
   CoA + acetoacetyl-CoA(4-) <=> 2 acetyl-CoA(4-)  (intracellular)
   Genes: lhv_0661

2. Acetyl-CoA:carbon-dioxide ligase (ADP-forming), EC 6.4.1.2
   H(+) + malonyl-CoA(5-) + ADP + phosphate <=> acetyl-CoA(4-) + ATP + bicarbonate  (intracellular)
   Genes: lhv_1923 or lhv_1924 or lhv_1925 or lhv_1927

3. ATP:propanoate phosphotransferase, EC 2.7.2.1, 2.7.2.15
   ATP + propionate <=> propanoyl phosphate + ADP  (intracellular)
   Genes: lhv_0497 or lhv_0785

4. propanoyl-CoA:phosphate propanoyltransferase, EC 2.3.1.8, 2.3.1.n10
   CoA + propanoyl phosphate <=> propionyl-CoA(4-) + phosphate  (intracellular)
   Genes: lhv_0749

5. 2-Hydroxybutyrate:NAD+ oxidoreductase, EC 1.1.1.27
   H(+) + NADH(2-) + 2-oxobutanoate <=> 2-hydroxybutyrate + NAD(+)  (intracellular)
   Genes: lhv_0289 or lhv_0978 or lhv_1578

6. Propane-1,3-diol:NAD+ 1-oxidoreductase, EC 1.1.1.1, 1.1.1.202
   H(+) + NADH(2-) + propanal <=> propan-1-ol + NAD(+)  (intracellular)
   Genes: MetaCyc_GJEN_1813_MONOMER

Genes: lhv_0661, lhv_1923, lhv_1924, lhv_1925, lhv_1927, lhv_0749, lhv_0497, lhv_0785, lhv_0289, lhv_0978, lhv_1578, MetaCyc_GJEN_1813_MONOMER